One subsystem of Path2Models BMID000000142487, a genome-scale metabolic model of Escherichia coli (strain ATCC 55124 / KO11): 29 reactions and 98 genes.
The model assigns no subsystems; reactions are grouped by the KEGG pathway of their KEGG reaction, so a group may be only a fragment of its pathway. Arrows are two-way because the pipeline did not curate directions.

1. D-fructose-1,6-bisphosphate D-glyceraldehyde-3-phosphate-lyase (glycerone-phosphate-forming), EC 4.1.2.13
   D-fructofuranose 1,6-bisphosphate(4-) <=> D-glyceraldehyde 3-phosphate + glycerone phosphate  (intracellular)
   Genes: KO11_08145 or KO11_12135 or MetaCyc_GI1Q_820_MONOMER

2. ATP:glycerone phosphotransferase, EC 2.7.1.29
   H(+) + ADP + glycerone phosphate <=> ATP + glycerone  (intracellular)
   Genes: KO11_16825 or KO11_16830 or MetaCyc_GI1Q_2704_MONOMER or MetaCyc_GI1Q_2703_MONOMER

3. ATP:D-fructose-6-phosphate 1-phosphotransferase, EC 2.7.1.11
   H(+) + D-fructofuranose 1,6-bisphosphate(4-) + ADP <=> ATP + beta-D-fructofuranose 6-phosphate(2-)  (intracellular)
   Genes: KO11_02775 or KO11_14125 or KO11_02730 or KO11_22795 or MetaCyc_GI1Q_4494_MONOMER

4. D-Fructose-1,6-bisphosphate 1-phosphohydrolase, EC 3.1.3.11
   H2O + D-fructofuranose 1,6-bisphosphate(4-) <=> beta-D-fructofuranose 6-phosphate(2-) + phosphate  (intracellular)
   Genes: KO11_02730 or KO11_22795 or KO11_02775 or KO11_14125 or MetaCyc_GI1Q_4158_MONOMER or MetaCyc_GI1Q_810_MONOMER

5. 3-Phosphoserine:2-oxoglutarate aminotransferase, EC 2.6.1.52
   2-oxoglutarate + O-phospho-L-serine <=> 3-phospho-hydroxypyruvate + L-glutamate  (intracellular)
   Genes: KO11_18195 or MetaCyc_GI1Q_2973_MONOMER

6. 3-Phospho-D-glycerate:NAD+ 2-oxidoreductase, EC 1.1.1.95
   H(+) + NADH(2-) + 3-phospho-hydroxypyruvate <=> 3-phospho-D-glycerate + NAD(+)  (intracellular)
   Genes: KO11_08205 or MetaCyc_GI1Q_833_MONOMER

7. 2-Phospho-D-glycerate 2,3-phosphomutase, EC 5.4.2.1, 5.4.2.4
   3-phospho-D-glycerate <=> 2-phospho-D-glycerate  (intracellular)
   Genes: KO11_04625 or KO11_20005 or KO11_23615 or MetaCyc_GI1Q_4834_MONOMER or MetaCyc_GI1Q_1545_MONOMER or MetaCyc_GI1Q_3993_MONOMER or MetaCyc_GI1Q_109_MONOMER

8. 2-phospho-D-glycerate hydro-lyase (phosphoenolpyruvate-forming), EC 4.2.1.11
   H2O + phosphoenolpyruvate <=> 2-phospho-D-glycerate  (intracellular)
   Genes: KO11_09070 or MetaCyc_GI1Q_1005_MONOMER

9. ATP:(R)-glycerate 2-phosphotransferase, EC 2.7.1.165, 2.7.1.31
   H(+) + 2-phospho-D-glycerate + ADP <=> D-glycerate + ATP  (intracellular)
   Genes: MetaCyc_GI1Q_606_MONOMER

10. D-Glycerate:NAD+ 2-oxidoreductase, EC 1.1.1.26, 1.1.1.29, 1.1.1.79, 1.1.1.81
   H(+) + NADH(2-) + 3-hydroxypyruvate <=> D-glycerate + NAD(+)  (intracellular)
   Genes: KO11_17565

11. (S)-malate:NAD+ oxidoreductase, EC 1.1.1.299, 1.1.1.37, 1.1.1.38
   H(+) + NADH(2-) + oxaloacetate <=> NAD(+) + (S)-malate  (intracellular)
   Genes: KO11_06520 or MetaCyc_GI1Q_1578_MONOMER

12. Formate:NAD+ oxidoreductase, EC 1.2.1.2
   formate + NAD(+) <=> NADH(2-) + CO(2)  (intracellular)
   Genes: KO11_01960 or KO11_03110 or KO11_03115 or KO11_03120 or KO11_03125 or MetaCyc_GI1Q_1070_MONOMER or MetaCyc_GI1Q_2362_MONOMER or MetaCyc_GI1Q_2388_MONOMER or MetaCyc_GI1Q_2389_MONOMER or MetaCyc_GI1Q_4323_MONOMER or MetaCyc_GI1Q_4559_MONOMER or MetaCyc_GI1Q_4560_MONOMER

13. phosphate:oxaloacetate carboxy-lyase (adding phosphate;phosphoenolpyruvate-forming), EC 4.1.1.31
   H(+) + oxaloacetate + phosphate <=> CO(2) + H2O + phosphoenolpyruvate  (intracellular)
   Genes: KO11_02550 or KO11_05785

14. pyruvate:ferredoxin 2-oxidoreductase (CoA-acetylating), EC 1.2.7.-, 1.2.7.1
   H(+) + CO(2) + reduced ferredoxin + acetyl-CoA(4-) <=> CoA + oxidized ferredoxin + pyruvate  (intracellular)
   Genes: KO11_00545 or KO11_00550 or KO11_00555 or KO11_02575 or KO11_07115 or KO11_18240 or KO11_18280 or KO11_18320 or KO11_18360 or KO11_18400 or KO11_18440 or KO11_18480 or KO11_18520 or KO11_18560 or KO11_18600 or KO11_18640 or KO11_18680 or KO11_18720 or KO11_18760 or KO11_18800 or KO11_18840 or KO11_18880 or KO11_18920 or KO11_18960 or KO11_19000 or KO11_19655 or KO11_15725 or MetaCyc_GI1Q_2480_MONOMER

15. ATP:pyruvate,water phosphotransferase, EC 2.7.9.2
   H2O + pyruvate + ATP <=> 2 H(+) + AMP + phosphoenolpyruvate + phosphate  (intracellular)
   Genes: KO11_14235 or KO11_13430 or KO11_14365 or MetaCyc_GI1Q_2115_MONOMER

16. formate:NADP+ oxidoreductase, EC 1.2.1.2, 1.2.1.43
   formate + NADP(+) <=> CO(2) + NADPH  (intracellular)
   Genes: KO11_01960 or KO11_03110 or KO11_03115 or KO11_03120 or KO11_03125 or MetaCyc_GI1Q_2388_MONOMER or MetaCyc_GI1Q_2389_MONOMER or MetaCyc_GI1Q_4323_MONOMER or MetaCyc_GI1Q_4559_MONOMER or MetaCyc_GI1Q_4560_MONOMER

17. S-(hydroxymethyl)glutathione dehydrogenase, EC 1.-.-.-, 1.1.1.284
   H(+) + NADH(2-) + S-formylglutathionate(1-) <=> S-(hydroxymethyl)glutathione(1-) + NAD(+)  (intracellular)
   Genes: KO11_21800

18. S-(hydroxymethyl)glutathione synthase, EC 4.4.1.22
   formaldehyde + glutathione <=> S-(hydroxymethyl)glutathione(1-)  (intracellular)

19. methanol:NAD+ oxidoreductase, EC 1.1.1.244
   H(+) + NADH(2-) + formaldehyde <=> methanol + NAD(+)  (intracellular)
   Genes: KO11_02615 or KO11_14075

20. Methanol:oxygen oxidereductase, EC 1.1.3.13
   hydrogen peroxide + formaldehyde <=> methanol + dioxygen  (intracellular)
   Genes: KO11_02615 or KO11_14075

21. methanol:ferricytochrome-c oxidoreductase, EC 1.1.2.7
   2 H(+) + 2 ferrocytochrome c + formaldehyde <=> methanol + 2 ferricytochrome c  (intracellular)
   Genes: KO11_02615 or KO11_14075

22. O-phospho-L-serine phosphohydrolase, EC 3.1.3.2, 3.1.3.26, 3.1.3.3, 3.1.3.8
   H2O + O-phospho-L-serine <=> L-serine + phosphate  (intracellular)
   Genes: KO11_23580 or MetaCyc_GI1Q_4001_MONOMER

23. 5,10-Methylenetetrahydrofolate:glycine hydroxymethyltransferase, EC 2.1.2.1
   (6R)-5,10-methylenetetrahydrofolate + H2O + glycine <=> L-serine + (6S)-5,6,7,8-tetrahydrofolate  (intracellular)
   Genes: KO11_10065 or KO11_08240 or MetaCyc_GI1Q_1208_MONOMER

24. 5,10-methylenetetrahydromethanopterin:glycine hydroxymethyltransferase, EC 2.1.2.-, 2.1.2.1
   H2O + glycine + 5,10-methylenetetrahydromethanopterin(3-) <=> L-serine + 5,6,7,8-tetrahydromethanopterin(3-)  (intracellular)
   Genes: KO11_10065

25. L-Serine:glyoxylate aminotransferase, EC 2.6.1.45
   L-serine + glyoxylate <=> glycine + 3-hydroxypyruvate  (intracellular)
   Genes: KO11_10065

26. acetyl-CoA:phosphate acetyltransferase, EC 2.3.1.8
   CoA + acetyl phosphate(2-) <=> acetyl-CoA(4-) + phosphate  (intracellular)
   Genes: KO11_11210 or KO11_10570 or MetaCyc_GI1Q_1306_MONOMER or MetaCyc_GI1Q_1501_MONOMER

27. Acetate:CoA ligase (AMP-forming), EC 6.2.1.1
   diphosphate(3-) + AMP + acetyl-CoA(4-) <=> CoA + acetate + ATP  (intracellular)
   Genes: KO11_02020 or MetaCyc_GI1Q_4334_MONOMER

28. ATP:acetate phosphotransferase, EC 2.7.2.1, 2.7.2.15
   acetyl phosphate(2-) + ADP <=> acetate + ATP  (intracellular)
   Genes: KO11_11215 or MetaCyc_GI1Q_614_MONOMER or MetaCyc_GI1Q_1502_MONOMER

29. S-Formylglutathione hydrolase, EC 3.1.2.12
   H2O + S-formylglutathionate(1-) <=> H(+) + formate + glutathione  (intracellular)
   Genes: KO11_11860 or KO11_21805 or MetaCyc_GI1Q_1634_MONOMER or MetaCyc_GI1Q_3553_MONOMER

Subsystem: Methane metabolism